Exchange and demand reactions in an organism or community that the file does not name
Subsystem of iECH74115_1262 (pascalaldo/bigg_models_data), a genome-scale metabolic model of an organism or community that the file does not name. It holds 219 reactions.

Boundary reactions, cytosol, leaves the system: p-Cresol; Aminoacetaldehyde; (2R,4S)-2-methyl-2,3,3,4-tetrahydroxytetrahydrofuran; Oxamate.

Boundary reactions, extracellular space, leaves the system: (R)-Propane-1,2-diol; (S)-Propane-1,2-diol; 1,4-alpha-D-glucan; 2',3'-Cyclic AMP; 2',3'-Cyclic CMP; 2',3'-Cyclic GMP; 2',3'-Cyclic UMP; 2,3-diaminopropionate; meso-2,6-Diaminoheptanedioate; 3,4-Dihydroxyphenylacetaldehyde; 3'-AMP; 3'-cmp; 3'-GMP; 3-hydroxycinnamic acid; 3-Hydroxypropanoate; 3-(3-hydroxy-phenyl)propionate; 3'-UMP; 5-Dehydro-D-gluconate; 5-Methylthio-D-ribose; L-alanine-D-glutamate; L-alanine-D-glutamate-meso-2,6-diaminoheptanedioate; L-alanine-D-glutamate-meso-2,6-diaminoheptanedioate-D-alanine; L-alanine-L-glutamate; N-Acetyl-D-galactosamine 1-phosphate; N-Acetyl-D-glucosamine 1-phosphate; N-Acetylmuramate; 4-Amino-4-deoxy-L-arabinose modified core oligosaccharide lipid A; O-Acetyl-L-serine; silver; Agmatine; beta-Alanine; D-Alanine; L-Alanine; D-Allose; N-Acetyl-D-glucosamine(anhydrous)N-Acetylmuramic acid; L-Arabinose; aerobactin minus Fe3; Aerobactin; L-Arginine; L-Ascorbate; L-Asparagine; L-Aspartate; Chloramphenicol; core oligosaccharide lipid A; core oligosaccharide lipid A diphosphate; coprogen; coprogen unloaded (no Fe(III)); D-Carnitine; Cu+; Hydrogen cyanide; D-Cysteine; L-Cysteine; Deoxyadenosine; dAMP; Decanoate (n-C10:0); dCMP; dGMP; Dihydroxyacetone; dIMP; doxorubicin; dUMP; (enterobacterial common antigen)x4 core oligosaccharide lipid A; phosphoethanolamine KDO(2)-lipid (A); Enterochelin; D-Fructose 6-phosphate; Fe(III)dicitrate; ferric 2,3-dihydroxybenzoylserine; Fe(III)hydroxamate; Fe(III)hydoxamate, unloaded; Ferrichrome minus Fe(III); Fe-enterobactin; ferroxamine; ferroxamine minus Fe(3); fructoselysine; L-Fucose; fusidic acid; D-Glucose 1-phosphate; sn-Glycero-3-phosphocholine; sn-Glycero-3-phosphoethanolamine; Glycerophosphoglycerol; sn-Glycero-3-phospho-1-inositol; Glycerophosphoserine; beta D-Galactose; alpha-D-Galactose 1-phosphate; D-Galactarate; D-Galactonate; L-Galactonate; D-Glucosamine 6-phosphate; GDP; D-Glucuronate 1-phosphate; L-Glutamine; L-Glutamate; D-Glyceraldehyde; (R)-Glycerate; Glycerol 2-phosphate; GMP; hepta-acylated core oligosaccharide lipid A (E. coli); hepta-acylated KDO(2)-lipid (A); Hexadecenoate (n-C16:1); L-Histidine; L-Homoserine; Hexanoate (n-C6:0); L-Idonate; L-Isoleucine; IMP; KDO(2)-lipid IV(A); D-Lactate; L-Lactate; L-Leucine; KDO(2)-lipid (A); cold adapted KDO(2)-lipid (A); Lipoate; L-Lysine; L-Lyxose; D-Malate; L-Malate; Maltopentaose; Maltotetraose; 2(alpha-D-Mannosyl)-D-glycerate; D-Methionine; L-Methionine; L-methionine-R-sulfoxide; L-Methionine Sulfoxide; minocycline; myo-Inositol hexakisphosphate; S-Methyl-L-methionine; novobiocin; (O16 antigen)x4 core oligosaccharide lipid A; Superoxide anion; octanoate (n-C8:0); Phenylacetaldehyde; L-Phenylalanine; (R)-Pantothenate; L-Proline; L-Prolinylglycine; psicoselysine; O-Phospho-L-serine; Quinate; alpha-D-Ribose 5-phosphate; rifampin; D-Ribose; D-Sorbitol; D-Serine; L-Serine; sulfur dioxide; D-tartrate; L-tartrate; Thiocyanate; L-Threonine; L-Threonine O-3-phosphate.

Boundary reactions, extracellular space, leaves the system: L-Tryptophan; tetradecenoate (n-C14:1); tetracycline; L-Tyrosine; Phosphotyrosine; UDP-N-acetyl-D-glucosamine; UDP-N-acetyl-D-galactosamine; UDPglucose; UDPgalactose; UDP-D-glucuronate; UMP; L-Valine; Xanthosine 5'-phosphate; D-Xylose; L-Xylulose; Ferrioxamine-B; tricarballylate; Trithionate; 4-Hydroxy-L-threonine; Ferrioxamine-E-fe; Ferrioxamine-E; Phosphoenolpyruvate; 2-3-dihydroxybenzoylserine trimer; Salmochelin-S4; D-Tagatose; Salmochelin-S2-Fe-III; L-Cystine; 2-3-dihydroxybenzoylserine trimer-Fe-III; Ferrioxamine-B-fe; Salmochelin-S4-Fe-III; D-Glycerate-2-phosphate; Formamide; Membrane LPS mixture; Salmochelin-SX; 2-Aminoethylphosphonate; Isocitrate; O-antigen-x20-core-oligosaccharide-lipid-A; residual-atoms-of-reaction-DMBZIDSYN; Salmochelin-S2; N-Ribosylnicotinamide; Aminoimidazole-riboside; 1-deoxy-D-xylulose; 3-Phospho-D-glycerate; Undecaprenyl diphosphate galactose-rhamnose-mannose-abequose; Ferrioxamine-G-fe; Undecaprenyl diphosphate galactose-rhamnose-mannose-abequose-acetyl; L-gulonate; Ferrioxamine-G; Ribitol; D-Arabitol; Iron; KO-KDO-LIPID A; 3 Hydroxyphenylacetic acid; 4 Hydroxyphenylacetic acid; 3 Nitrotyramine; 6 Aminopenicillanic acid; Penicillin G; O6 antigen x4 core oligosaccharide lipid A; D-Arabinose; 4-Hydroxyphenylacetate.

Boundary reactions, extracellular space, both ways: D-Glucose; selenite; tungstate.

Boundary reactions, extracellular space, closed by default: Chitobiose.

Boundary reactions, periplasm, leaves the system: 2 3 2'3' Tetrakis beta hydroxymyristoyl D glucosaminyl 1 6 beta D glucosamine 1 4' bisphosphate.